Inositol phosphate metabolism in Citrobacter freundii ATCC 8090 = MTCC 1658
Subsystem of AGORA 1.03 Citrobacter freundii ATCC 8090 = MTCC 1658, a genome-scale metabolic model of Citrobacter freundii ATCC 8090 = MTCC 1658. It holds 8 reactions and 5 genes.

1. 2-Inosose dehydratase, EC 4.2.1.44
   2-Inosose -> D-2,3-Diketo 4-deoxy-epi-inositol + H2O  (cytosol)
   Genes: g.23271.CDS.2228

2. D-2,3-Diketo 4-deoxy-epi-inositol dehydratase, EC 3.7.1
   D-2,3-Diketo 4-deoxy-epi-inositol + H2O -> 2-deoxy-5-keto-D-gluconic acid + H+  (cytosol)
   Genes: g.23271.CDS.2902

3. 5-deoxy-glucuronate isomerase (EC 5.3.1.-)
   5-Deoxy glucuronic acid <-> 2-deoxy-5-keto-D-gluconic acid  (cytosol)
   Genes: g.23271.CDS.2878

4. 2-Deoxy-5-Keto-D-gluconate kinase, EC 2.7.1.92
   ATP + 2-deoxy-5-keto-D-gluconic acid -> ADP + 6-phosphonato-5-dehydro-2-deoxy-D-gluconate(3-) + H+  (cytosol)
   Genes: (g.23271.CDS.2878) and (g.23271.CDS.2705)

5. D-2,3-Dikety 4-deoxy-epi-inisitol dehydratase
   D-2,3-Diketo 4-deoxy-epi-inositol + H2O -> 5-Deoxy glucuronic acid + H+  (cytosol)
   Genes: g.23271.CDS.2902

6. Myo-Inositol 1-Phosphatase, EC 3.1.3.25
   H2O + 1D-myo-inositol 1-phosphate(2-) -> myo-inositol + phosphate  (cytosol)
   Genes: g.23271.CDS.2621

7. Myo-Inositol 3-Phosphatase, EC 3.1.3.25
   H2O + 1D-myo-inositol 3-phosphate(2-) -> myo-inositol + phosphate  (cytosol)
   Genes: g.23271.CDS.2621

8. Myo-Inositol 4-Phosphatase, EC 3.1.3.25
   H2O + 1D-myo-inositol 4-phosphate(2-) -> myo-inositol + phosphate  (cytosol)
   Genes: g.23271.CDS.2621